AGORA2 Haemophilus influenzae PittAA: Starch and sucrose metabolism
Organism: Haemophilus influenzae PittAA
7 reactions and 4 genes.
Reactions are grouped by the subsystem they have in other AGORA2 strains.

- Maltose + maltotriose => D-glucose + Maltotetraose in the cytoplasm. Amylomaltase (maltotriose) (EC 2.4.1.25), encoded by CGSHIAA_RS07755.
- Maltose + Maltotetraose => D-glucose + maltopentaose in the cytoplasm. Amylomaltase (maltotetraose) (EC 2.4.1.25), encoded by CGSHIAA_RS07755.
- Maltose + maltopentaose => D-glucose + Maltohexaose in the cytoplasm. Amylomaltase (maltopentaose) (EC 2.4.1.25), encoded by CGSHIAA_RS07755.
- Maltose + Maltohexaose => D-glucose + maltoheptaose in the cytoplasm. Amylomaltase (maltohexaose) (EC 2.4.1.25), encoded by CGSHIAA_RS07755.
- ADP alpha-D-glucoside(2-) => ADP + Glycogen + H+ in the cytoplasm. glycogen synthase (ADPGlc) (EC 2.4.1.21), encoded by CGSHIAA_RS07775.
- Glycogen + phosphate => D-Glucose 1-phosphate in the cytoplasm. glycogen phosphorylase, encoded by CGSHIAA_RS07780.
- H2O + Maltose => 2 D-glucose in the cytoplasm. Alpha-Glucosidase (EC 3.2.1.20), encoded by CGSHIAA_RS03610.

Genes: CGSHIAA_RS07755, CGSHIAA_RS07780, CGSHIAA_RS07775, CGSHIAA_RS03610